Cardiolipin Biosynthesis CL(16:0/18:1(9Z)/18:1(11Z)/18:2(9Z,12Z)) (SMP0098470, PW099493)

Organism: Drosophila melanogaster
Category: Metabolic

Steps:
1. NADH + Dihydroxyacetone phosphate + Hydrogen Ion => NAD + Glycerol 3-phosphate; catalysed by Glycerol-3-phosphate dehydrogenase [NAD(+)], cytoplasmic (Gpdh)
2. Palmityl-CoA + Glycerol 3-phosphate => Coenzyme A + LPA(16:0/0:0); catalysed by BcDNA.GH07066 (mino)
3. Oleoyl-CoA + LPA(16:0/0:0) => Coenzyme A + PA(16:0/18:1(9Z)); catalysed by 1-acyl-sn-glycerol-3-phosphate acyltransferase (Agpat1)
4. Transport: PA(16:0/18:1(9Z)) [Mitochondrial Outer Membrane] => PA(16:0/18:1(9Z)) [Mitochondrial Inner Membrane]
5. PA(16:0/18:1(9Z)) + Cytidine triphosphate => CDP-DG(16:0/18:1(9Z)) + Pyrophosphate; catalysed by Phosphatidate cytidylyltransferase (CdsA-RA); EC 2.7.7.41
6. CDP-DG(16:0/18:1(9Z)) + Glycerol 3-phosphate => Cytidine monophosphate + PGP(16:0/18:1(9Z)); catalysed by CDP-diacylglycerol--glycerol-3-phosphate 3-phosphatidyltransferase (PL D); EC 2.7.8.5
7. Water + PGP(16:0/18:1(9Z)) => PG(16:0/18:1(9Z)) + Phosphate; catalysed by Phosphatidylglycerophosphatase and protein-tyrosine phosphatase 1 (PTPMT1)
8. PG(16:0/18:1(9Z)) + CDP-DG(18:1(11Z)/18:2(9Z,12Z)) => CL(16:0/18:1(9Z)/18:1(11Z)/18:2(9Z,12Z)) + Cytidine monophosphate; catalysed by Probable cardiolipin synthase (CMP-forming) (CLS)

Linked pathways:
Glycolysis via Dihydroxyacetone phosphate

Proteins:
Phosphatidate cytidylyltransferase (CdsA-RA, B6IDT4); BcDNA.GH07066 (mino, Q9Y137); 1-acyl-sn-glycerol-3-phosphate acyltransferase (Agpat1, Q9VYJ4); Glycerol-3-phosphate dehydrogenase [NAD(+)], cytoplasmic (Gpdh, Q9VML0); CDP-diacylglycerol--glycerol-3-phosphate 3-phosphatidyltransferase (PL D, Q9VE36); Phosphatidylglycerophosphatase and protein-tyrosine phosphatase 1 (PTPMT1, Q9VCI6); Probable cardiolipin synthase (CMP-forming) (CLS, Q9VBN4)

Metabolites:
CDP-DG(16:0/18:1(9Z)); CDP-DG(18:1(11Z)/18:2(9Z,12Z)); CL(16:0/18:1(9Z)/18:1(11Z)/18:2(9Z,12Z)); Coenzyme A; Cytidine monophosphate; Cytidine triphosphate; Dihydroxyacetone phosphate; Glycerol 3-phosphate; Hydrogen Ion; LPA(16:0/0:0); NAD; NADH; Oleoyl-CoA; PA(16:0/18:1(9Z)); PG(16:0/18:1(9Z)); PGP(16:0/18:1(9Z)); Palmityl-CoA; Phosphate; Pyrophosphate; Water

Description:
Cardiolipin (CL) is an important component of the inner mitochondrial membrane where it constitutes about 20% of the total lipid composition. It is essential for the optimal function of numerous enzymes that are involved in mitochondrial energy metabolism (Wikipedia). Cardiolipin biosynthesis occurs mainly in the mitochondria, but there also exists an alternative synthesis route for CDP-diacylglycerol that takes place in the endoplasmic reticulum. This second route may supplement this pathway. All membrane-localized enzymes are coloured dark green in the image. First, dihydroxyacetone phosphate (or glycerone phosphate) from glycolysis is used by the cytosolic enzyme glycerol-3-phosphate dehydrogenase [NAD(+)] to synthesize sn-glycerol 3-phosphate. Second, the mitochondrial outer membrane enzyme glycerol-3-phosphate acyltransferase esterifies an acyl-group to the sn-1 position of sn-glycerol 3-phosphate to form 1-acyl-sn-glycerol 3-phosphate (lysophosphatidic acid or LPA). Third, the enzyme 1-acyl-sn-glycerol-3-phosphate acyltransferase converts LPA into phosphatidic acid (PA or 1,2-diacyl-sn-glycerol 3-phosphate) by esterifying an acyl-group to the sn-2 position of the glycerol backbone. PA is then transferred to the inner mitochondrial membrane to continue cardiolipin synthesis. Fourth, magnesium-dependent phosphatidate cytidylyltransferase catalyzes the conversion of PA into CDP-diacylglycerol. Fifth, CDP-diacylglycerol--glycerol-3-phosphate 3-phosphatidyltransferase synthesizes phosphatidylglycerophosphate (PGP). Sixth, phosphatidylglycerophosphatase and protein-tyrosine phosphatase dephosphorylates PGP to form phosphatidylglycerol (PG). Last, cardiolipin synthase catalyzes the synthesis of cardiolipin by transferring a phosphatidyl group from a second CDP-diacylglycerol to PG. It requires a divalent metal cation cofactor.